Recon3D (draeger-lab/ModelPolisher): CoA synthesis
Organism: Homo sapiens
14 reactions and 10 genes.

reaction | equation | compartment | EC | gene rule | PMID
ATP:Pantothenate 4-Phosphotransferase | ATP + Pantetheine -> H+ + ADP + Pantetheine 4-Phosphate | cytosol | 2.7.1.33 | PANK3 or PANK2 or PANK1 or PANK4 | 13163064, 15105273, 15659606
Dephospho Coenzyme A Nucleotidohydrolase | H2O + Dephospho Coenzyme A <-> 2 H+ + AMP + Pantetheine 4-Phosphate | cytosol | 3.6.1.9 | ENPP3 or ENPP1 | 11579996, 11946484
Phosphopantetheine Adenylyltransferase (Ec 2.7.7.3) | H+ + ATP + Pantetheine 4-Phosphate -> Diphosphate + Dephospho Coenzyme A | cytosol | - | COASY | -
Dephospho Coenzyme A Kinase | ATP + Dephospho Coenzyme A -> H+ + ADP + CoA | cytosol | 2.7.1.24 | COASY | -
ATP:Pantothenate 4-Phosphotransferase | ATP + Pantetheine -> H+ + ADP + Pantetheine 4-Phosphate | mitochondrion | 2.7.1.33 | PANK3 or PANK2 or PANK1 or PANK4 | 13163064, 15105273, 15659606
ATP:Pantetheine-4-Phosphate Adenylyltransferase | H+ + ATP + Pantetheine 4-Phosphate -> Diphosphate + Dephospho Coenzyme A | mitochondrion | 2.7.7.3 | COASY | 11923312, 11994049, 13163064, 15893380
ATP:Dephospho Coenzyme A 3-Phosphotransferase | ATP + Dephospho Coenzyme A -> H+ + CoA + ADP | mitochondrion | 2.7.1.24 | COASY | 11923312, 11994049, 13163064, 15893380
3-Hydroxyisobutyryl Coenzyme A Hydrolase | H2O + 3-Hydroxypropanoyl Coenzyme A -> H+ + CoA + 3-Hydroxypropionate | mitochondrion | 3.1.2.4 | HIBCH | 10989434, 8188708, 8824301
Pyrophasphatase (Dephospho Coenzyme A, Extracellular) | H2O + Dephospho Coenzyme A -> 2 H+ + AMP + Pantetheine 4-Phosphate | extracellular space | 3.6.1.9 | - | -
Phosphatase, Extracellular | H2O + Pantetheine 4-Phosphate -> Orthophosphate + Pantetheine | extracellular space | 3.1.3.- | - | -
Pantothenate Kinase | ATP + (R)-Pantothenate -> H+ + ADP + D-4-Phosphopantothenate | cytosol | 2.7.1.33 | PANK3 or PANK2 or PANK1 or PANK1 or PANK2 or PANK1 or PANK2 or PANK2 or PANK4 | -
Phosphopantothenate-Cysteine Ligase | ATP + L-Cysteine + D-4-Phosphopantothenate -> H+ + AMP + Diphosphate + N-((R)-4-Phosphopantothenoyl)-L-Cysteine | cytosol | 3.1.3.4 | PPCS | -
Phosphopantothenoylcysteine Decarboxylase | H+ + N-((R)-4-Phosphopantothenoyl)-L-Cysteine -> CO2 + Pantetheine 4-Phosphate | cytosol | 4.1.1.36 | PPCDC | 11923312
(R)-4-Phosphopantothenate:L-Cysteine Ligase Ec:6.3.2.5 | L-Cysteine + Cytidine-5'-Triphosphate + D-4-Phosphopantothenate -> H+ + Diphosphate + Cytidine 5'-Monophosphate + N-((R)-4-Phosphopantothenoyl)-L-Cysteine | cytosol | 6.3.2.5 | PPCS | 11923312, 12906824, 15893380